One subsystem of AGORA2 Escherichia coli XH140A, a genome-scale metabolic model of Escherichia coli XH140A, version 2.01: 3 reactions.

reaction | equation | compartment | EC | gene rule | PMID
7-alpha-hydroxysteroid dehydrogenase | Cholate + NAD+ <-> 3alpha,12alpha-Dihydroxy-7-oxo-5beta-cholanate + H+ + NADH | cytosol | - | - | -
7-alpha hydroxysteroid dehydrogenase, NAD+ dependent, cholate specific, periplasmatic | Cholate [periplasm] + NAD+ [cytosol] <-> 3alpha,12alpha-Dihydroxy-7-oxo-5beta-cholanate [periplasm] + H+ [cytosol] + NADH [cytosol] | several | - | - | -
7-alpha hydroxysteroid dehydrogenase, NAD+ dependent, chenodeoxycholate specific, periplasmatic | chenodeoxycholate [periplasm] + NAD+ [cytosol] <-> 7-Dehydrochenodeoxycholate [periplasm] + H+ [cytosol] + NADH [cytosol] | several | - | - | -

Subsystem: Bile acid metabolism